esiliculosus (AuReMe/aureme_docker): L-leucine degradation I
Organism: an organism or community that the file does not name
5 reactions and 3 genes.
The model file names no subsystems; reactions are grouped by the subsystem or pathway that their identifiers have in BiGG, VMH, KEGG or MetaCyc, so a group may be only a fragment of its pathway.

1. (S)-3-Hydroxy-3-methylglutaryl-CoA hydro-lyase
   (S)-3-hydroxy-3-methylglutaryl-CoA <=> 3-methylglutaconyl-CoA + H2O  (cytosol)

2. (S)-3-Hydroxy-3-methylglutaryl-CoA acetoacetate-lyase
   (S)-3-hydroxy-3-methylglutaryl-CoA => acetoacetate + acetyl-CoA  (cytosol)
   Genes: Ec-26_006120

3. 4-methyl-2-oxopentanoate dehydrogenase (acylating)
   CoA + 4-methyl-2-oxopentanoate + NAD+ => NADH + isovaleryl-CoA + CO2  (cytosol)

4. 3-methylbutanoyl-CoA:(acceptor) oxidoreductase
   isovaleryl-CoA + an oxidized electron-transfer flavoprotein => 3-methylcrotonyl-CoA + a reduced electron-transfer flavoprotein  (cytosol)
   Genes: Ec-14_006780

5. 3-Methylcrotonoyl-CoA:carbon-dioxide ligase (ADP-forming)
   ATP + 3-methylcrotonyl-CoA + hydrogen carbonate => H+ + 3-methylglutaconyl-CoA + ADP + phosphate  (cytosol)
   Genes: Ec-22_002400